Arginine and proline metabolism in an organism or community that the file does not name
Subsystem of SRR9220374.asm1 (Gibbons-Lab/2021_microbiome_course_data), a genome-scale metabolic model of an organism or community that the file does not name. It holds 58 reactions and 54 genes.
The model file names no subsystems; reactions are grouped by the subsystem or pathway that their identifiers have in BiGG, VMH, KEGG or MetaCyc, so a group may be only a fragment of its pathway.

reaction | equation | compartment | EC | gene rule | PMID
ACODA: Acetylornithine deacetylase | N2-Acetyl-L-ornithine + H2O => Acetate + Ornithine | cytosol | 3.5.1.14, 3.5.1.16 | k141_12_13 or k141_12_7 | -
OCBT: Ornithine carbamoyltransferase | Carbamoyl phosphate + Ornithine <=> L-Citrulline + H+ + Phosphate | cytosol | 2.1.3.3 | k141_74_3 | -
ARGSS: Argininosuccinate synthase | L-Aspartate + ATP + L-Citrulline => AMP + N(omega)-(L-Arginino)succinate + H+ + Diphosphate | cytosol | 6.3.4.5 | k141_12_10 or k141_47_171 | -
ARGSL: Argininosuccinate lyase | N(omega)-(L-Arginino)succinate <=> L-Arginine + Fumarate | cytosol | 4.3.2.1 | k141_12_10 or k141_47_171 | -
ARGDC: Arginine decarboxylase | L-Arginine + H+ => Agmatine + CO2 | cytosol | 4.1.1.19 | k141_55_10 or k141_78_123 | -
AGMT: Agmatinase | Agmatine + H2O => Putrescine + Urea | cytosol | 3.5.3.11 | k141_78_121 | -
PTRCTA: Putrescine Transaminase | 2-Oxoglutarate + Putrescine => 4-Aminobutanal + L-Glutamate | cytosol | 2.6.1.29, 2.6.1.82 | k141_16_30 or k141_47_83 | -
ABUTD: Aminobutyraldehyde dehydrogenase | 4-Aminobutanal + H2O + NAD+ => 4-Aminobutanoate + 2 H+ + NADH | cytosol | 1.2.1.-, 1.2.1.19, 1.2.1.3 | k141_36_50 or k141_70_248 or k141_80_172 or k141_88_34 or k141_88_58 | -
ABTA: 4-aminobutyrate transaminase | 4-Aminobutanoate + 2-Oxoglutarate => L-Glutamate + Succinic semialdehyde | cytosol | 2.6.1.19 | k141_16_30 or k141_70_250 | -
ACGS: N-acetylglutamate synthase | Acetyl-CoA + L-Glutamate => N-Acetyl-L-glutamate + CoA + H+ | cytosol | 2.3.1.1 | k141_78_20 or k141_88_30 | -
ACGK: Acetylglutamate kinase | N-Acetyl-L-glutamate + ATP => N-Acetyl-L-glutamyl 5-phosphate + ADP | cytosol | 2.7.2.8 | k141_12_11 | -
AGPR: N-acetyl-g-glutamyl-phosphate reductase | N-Acetyl-L-glutamate 5-semialdehyde + NADP+ + Phosphate <=> N-Acetyl-L-glutamyl 5-phosphate + H+ + NADPH | cytosol | 1.2.1.38 | k141_12_12 | -
ACOTA: Acetylornithine transaminase | N2-Acetyl-L-ornithine + 2-Oxoglutarate <=> N-Acetyl-L-glutamate 5-semialdehyde + L-Glutamate | cytosol | 2.6.1.11 | k141_16_30 or k141_17_162 or k141_47_83 or k141_70_250 | -
NACODA: N-acetylornithine deacetylase | N-Acetyl-L-glutamate 5-semialdehyde + H2O => Acetate + L-Glutamate 5-semialdehyde | cytosol | - | k141_12_13 | -
ORNTA: Ornithine transaminase | 2-Oxoglutarate + Ornithine <=> L-Glutamate 5-semialdehyde + L-Glutamate | cytosol | 2.6.1.13 | k141_17_162 or k141_47_83 or k141_70_250 | -
GLU5K: Glutamate 5-kinase | ATP + L-Glutamate => ADP + L-Glutamate 5-phosphate | cytosol | 2.7.2.11 | k141_80_222 or k141_80_223 | -
G5SD: Glutamate-5-semialdehyde dehydrogenase | L-Glutamate 5-phosphate + H+ + NADPH => L-Glutamate 5-semialdehyde + NADP+ + Phosphate | cytosol | 1.2.1.41 | k141_80_222 | -
G5SD2: Glutamate 5 semialdehyde dehydrogenase | L-Glutamate 5-phosphate + H+ + NADH => L-Glutamate 5-semialdehyde + NAD+ + Phosphate | cytosol | 1.2.1.41 | k141_80_222 | -
UNK3: 2-keto-4-methylthiobutyrate transamination | 2-keto-4-methylthiobutyrate + L-Glutamate => 2-Oxoglutarate + L-Methionine | cytosol | 2.6.1.5, 2.6.1.57 | k141_55_91 | -
EHGLAT: L erythro 4 Hydroxyglutamate2 oxoglutarate aminotransferase | 2-Oxoglutarate + L erythro 4 Hydroxyglutamate => 4 Hydroxy 2 oxoglutarate + L-Glutamate | cytosol | 2.6.1.23 | k141_40_11 or k141_48_66 or k141_55_91 or k141_70_84 or k141_88_39 or k141_91_135 | -
SOTA: Succinylornithine transaminase | 2-Oxoglutarate + N2-Succinyl-L-ornithine => L-Glutamate + N2-Succinyl-L-glutamate 5-semialdehyde | cytosol | 2.6.1.81 | k141_17_162 or k141_70_250 | -
SGSAD: Succinylglutamic semialdehyde dehydrogenase | H2O + NAD+ + N2-Succinyl-L-glutamate 5-semialdehyde => 2 H+ + NADH + N2-Succinyl-L-glutamate | cytosol | 1.2.1.71 | k141_70_248 | -
SGDS: Succinylglutamate desuccinylase | H2O + N2-Succinyl-L-glutamate => L-Glutamate + Succinate | cytosol | 3.5.1.96 | k141_70_246 | -
SSALx: Succinate-semialdehyde dehydrogenase (NAD) | H2O + NAD+ + Succinic semialdehyde => 2 H+ + NADH + Succinate | cytosol | 1.2.1.16, 1.2.1.24 | k141_16_29 or k141_47_127 or k141_51_412 or k141_70_23 | -
SSALy: Succinate-semialdehyde dehydrogenase (NADP) | H2O + NADP+ + Succinic semialdehyde => 2 H+ + NADPH + Succinate | cytosol | 1.2.1.16, 1.2.1.79 | k141_16_29 or k141_51_412 or k141_54_74 or k141_70_23 or k141_88_58 | -
SPMS: Spermidine synthase | S-Adenosylmethioninamine + Putrescine => 5-Methylthioadenosine + H+ + Spermidine | cytosol | 2.5.1.16 | k141_84_157 | -
MTAN: Methylthioadenosine nucleosidase | 5-Methylthioadenosine + H2O => 5-Methylthio-D-ribose + Adenine | cytosol | 3.2.2.16, 3.2.2.9 | k141_84_200 | -
MTRK: 5-methylthioribose kinase | 5-Methylthio-D-ribose + ATP => 5-Methylthio-5-deoxy-D-ribose 1-phosphate + ADP + H+ | cytosol | 2.7.1.100 | - | -
MTRI: 5-methylthioribose-1-phosphate isomerase | 5-Methylthio-5-deoxy-D-ribose 1-phosphate <=> 5-Methylthio-5-deoxy-D-ribulose 1-phosphate | cytosol | 5.3.1.23 | - | -
MDRPD: 5-Methylthio-5-deoxy-D-ribulose 1-phosphate dehydratase | 5-Methylthio-5-deoxy-D-ribulose 1-phosphate => 2,3-diketo-5-methylthio-1-phosphopentane + H2O | cytosol | 4.2.1.109 | - | -
GSPMDS: Glutathionylspermidine synthetase | ATP + Reduced glutathione + Spermidine => ADP + Glutathionylspermidine + H+ + Phosphate | cytosol | 6.3.1.8, 6.3.1.9 | k141_94_56 | -
GSPMDA: Glutathionylspermidine amidase | Glutathionylspermidine + H2O => Reduced glutathione + Spermidine | cytosol | 3.5.1.-, 3.5.1.78 | k141_94_56 | -
ARGR: Arginine racemase | L-Arginine <=> D-Arginine | cytosol | - | k141_55_94 | -
AST: Arginine succinyltransferase | L-Arginine + Succinyl-CoA => CoA + H+ + N2-Succinyl-L-arginine | cytosol | 2.3.1.109 | k141_70_249 | -
SADH: Succinylarginine dihydrolase | 2 H2O + 2 H+ + N2-Succinyl-L-arginine => CO2 + 2 Ammonium + N2-Succinyl-L-ornithine | cytosol | 3.5.3.23 | k141_70_247 | -
OCBT2i: Ornithine carbamoyltransferase  catabolic | L-Citrulline + H+ + Phosphate => Carbamoyl phosphate + Ornithine | cytosol | - | k141_74_3 | -
ORNDC: Ornithine Decarboxylase | H+ + Ornithine => CO2 + Putrescine | cytosol | 4.1.1.17 | k141_78_148 or k141_78_41 or k141_91_50 | -
ORNCD: Ornithine cyclodeaminase | Ornithine <=> Ammonium + L-Proline | cytosol | 4.3.1.12 | - | -
PROD2: Proline dehydrogenase | FAD + L-Proline => 1-Pyrroline-5-carboxylate + FADH2 + H+ | cytosol | 1.5.-.-, 1.5.99.8 | k141_51_117 | -
P5CD: 1-pyrroline-5-carboxylate dehydrogenase | 1-Pyrroline-5-carboxylate + 2 H2O + NAD+ => L-Glutamate + H+ + NADH | cytosol | 1.2.1.88, 1.5.1.12 | k141_51_117 | -
P5CR: Pyrroline-5-carboxylate reductase | 1-Pyrroline-5-carboxylate + 2 H+ + NADPH => NADP+ + L-Proline | cytosol | 1.5.1.2 | k141_80_116 | -
PROD3: Proline dehydrogenase (q8) | L-Proline + Ubiquinone-8 => 1-Pyrroline-5-carboxylate + H+ + Ubiquinol-8 | cytosol | - | k141_51_117 | -
P5CRx: Pyrroline-5-carboxylate reductase(nadh) | 1-Pyrroline-5-carboxylate + 2 H+ + NADH => NAD+ + L-Proline | cytosol | 1.5.1.2, 1.5.99.8 | k141_80_116 | -
PROR | L-Proline <=> D-Proline + H+ | cytosol | - | - | -
ADMDC: Adenosylmethionine decarboxylase | S-Adenosyl-L-methionine + H+ => S-Adenosylmethioninamine + CO2 | cytosol | 4.1.1.50 | k141_84_156 | -
AMPTASEPG: Aminopeptidase (pro-gly) | H2O + L-Prolinylglycine => Glycine + L-Proline | cytosol | - | k141_40_7 or k141_54_136 or k141_74_9 or k141_80_228 | -
ARGDCpp: Arginine decarboxylase | L-Arginine + H+ => Agmatine + CO2 | periplasm | 4.1.1.19 | k141_78_123 | -
CBPS: Carbamoyl-phosphate synthase (glutamine-hydrolysing) | 2 ATP + L-Glutamine + H2O + Bicarbonate => 2 ADP + Carbamoyl phosphate + L-Glutamate + 2 H+ + Phosphate | cytosol | 6.3.5.5 | k141_66_83 or k141_84_64 or k141_84_65 or (k141_84_64 and k141_84_65) | -
OARGDC: Oxoarginine decarboxylase | 2-Oxoarginine + H+ => CO2 + 4-Guanidinobutanal | cytosol | 4.1.1.75 | - | -
GDBTALDH: 4 Guanidinobutanoate | 4-Guanidinobutanal + H2O + NAD+ => 4 Guanidinobutanoate + 2 H+ + NADH | cytosol | 1.2.1.54 | k141_36_50 | -
GUDBUTNAH: 4-Guanidinobutanoate amidinohydrolase | 4 Guanidinobutanoate + H2O => 4-Aminobutanoate + Urea | cytosol | 3.5.3.7 | k141_78_121 | -
HPROa: L hydroxyproline reductase  NAD | L 1 Pyrroline 3 hydroxy 5 carboxylate + 2 H+ + NADH => Trans 4 Hydroxy L proline + NAD+ | cytosol | 1.5.1.12, 1.5.1.2 | k141_80_116 | -
HPROb: L hydroxyproline reductase  NADP | L 1 Pyrroline 3 hydroxy 5 carboxylate + 2 H+ + NADPH <=> Trans 4 Hydroxy L proline + NADP+ | cytosol | 1.5.1.12, 1.5.1.2 | k141_80_116 | -
HPROx: Trans-4-Hydroxy-L-proline:NAD+ 5-oxidoreductase Arginine and proline metabolism EC:1.5.1.2 | Trans 4 Hydroxy L proline + NAD+ <=> L 1 Pyrroline 3 hydroxy 5 carboxylate + 2 H+ + NADH | cytosol | 1.5.1.12, 1.5.1.2 | k141_51_117 | -
PHCD: L-1-pyrroline-3-hydroxy-5-carboxylate dehydrogenase | L 1 Pyrroline 3 hydroxy 5 carboxylate + 2 H2O + NAD+ => L erythro 4 Hydroxyglutamate + H+ + NADH | cytosol | 1.2.1.88, 1.5.1.12 | k141_51_117 | -
PY5CCR | L 1 Pyrroline 3 hydroxy 5 carboxylate + NADH + 2 H+ => Trans 4 Hydroxy L proline + NAD+ | cytosol | - | k141_80_116 | -
PY5CCR2 | L 1 Pyrroline 3 hydroxy 5 carboxylate + NADPH + 2 H+ => Trans 4 Hydroxy L proline + NADP+ | cytosol | - | k141_80_116 | -
PY5CDHE | L 1 Pyrroline 3 hydroxy 5 carboxylate + 2 H2O + NADP+ => L erythro 4 Hydroxyglutamate + H+ + NADPH | cytosol | - | k141_51_117 | -